Cardiolipin Biosynthesis CL(i-14:0/i-12:0/a-21:0/i-16:0) (SMP0061729, PW062681)

Organism: Homo sapiens
Category: Disease

Summary:
Cardiolipin (CL) is an important component of the inner mitochondrial membrane where it constitutes about 20% of the total lipid composition. It is essential for the optimal function of numerous enzymes that are involved in mitochondrial energy metabolism. (Wikipedia) Cardiolipin biosynthesis occurs mainly in the mitochondria, but there also exists an alternative synthesis route for CDP-diacylglycerol that takes place in the endoplasmic reticulum. This second route may supplement this pathway. All membrane-localized enzymes are coloured dark green in the image. First, dihydroxyacetone phosphate (or glycerone phosphate) from glycolysis is used by the cytosolic enzyme glycerol-3-phosphate dehydrogenase [NAD(+)] to synthesize sn-glycerol 3-phosphate. Second, the mitochondrial outer membrane enzyme glycerol-3-phosphate acyltransferase esterifies an acyl-group to the sn-1 position of sn-glycerol 3-phosphate to form 1-acyl-sn-glycerol 3-phosphate (lysophosphatidic acid or LPA). Third, the enzyme 1-acyl-sn-glycerol-3-phosphate acyltransferase converts LPA into phosphatidic acid (PA or 1,2-diacyl-sn-glycerol 3-phosphate) by esterifying an acyl-group to the sn-2 position of the glycerol backbone. PA is then transferred to the inner mitochondrial membrane to continue cardiolipin synthesis. Fourth, magnesium-dependent phosphatidate cytidylyltransferase catalyzes the conversion of PA into CDP-diacylglycerol. Fifth, CDP-diacylglycerol--glycerol-3-phosphate 3-phosphatidyltransferase synthesizes phosphatidylglycerophosphate (PGP). Sixth, phosphatidylglycerophosphatase and protein-tyrosine phosphatase dephosphorylates PGP to form phosphatidylglycerol (PG). Last, cardiolipin synthase catalyzes the synthesis of cardiolipin by transferring a phosphatidyl group from a second CDP-diacylglycerol to PG. It requires a divalent metal cation cofactor. Newly synthesized cardiolipins undergo remodeling, a process carried out by the enzyme tafazzin. A mutated tafazzin gene disrupts this post-synthetic remodeling and causes Barth syndrome (BTHS), an X-linked human disease (PMID: 16973164). BTHS patients seem to lack acyl specificity and consequently, many potential cardiolipin species can exist (PMID: 16226238).

Proteins:
Phosphatidate cytidylyltransferase 2 (CDS2, O95674); Cardiolipin synthase (CRLS1, Q9UJA2); CDP-diacylglycerol--glycerol-3-phosphate 3-phosphatidyltransferase, mitochondrial (PGS1, Q32NB8); Glycerol-3-phosphate acyltransferase 1, mitochondrial (GPAM, Q9HCL2); Glycerol-3-phosphate dehydrogenase [NAD(+)], cytoplasmic (GPD1, P21695); Phosphatidylglycerophosphatase and protein-tyrosine phosphatase 1 (PTPMT1, Q8WUK0); 1-acyl-sn-glycerol-3-phosphate acyltransferase epsilon (AGPAT5, Q9NUQ2)

Metabolites:
CDP-DG(a-21:0/i-16:0); CDP-DG(i-14:0/i-12:0); CL(i-14:0/i-12:0/a-21:0/i-16:0); Coenzyme A; Cytidine monophosphate; Cytidine triphosphate; Dihydroxyacetone phosphate; Glycerol 3-phosphate; Hydrogen Ion; Isododecanoyl-CoA; Isotetradecanoyl-CoA; LPA(i-14:0/0:0); NAD; NADH; PA(i-14:0/i-12:0); PG(i-14:0/i-12:0); PGP(i-14:0/i-12:0); Phosphate; Pyrophosphate; Water

Reactions:
1. NADH + Dihydroxyacetone phosphate + Hydrogen Ion => NAD + Glycerol 3-phosphate; catalysed by Glycerol-3-phosphate dehydrogenase [NAD(+)], cytoplasmic (GPD1)
2. Isotetradecanoyl-CoA + Glycerol 3-phosphate => Coenzyme A + LPA(i-14:0/0:0); catalysed by Glycerol-3-phosphate acyltransferase 1, mitochondrial (GPAM)
3. LPA(i-14:0/0:0) + Isododecanoyl-CoA => Coenzyme A + PA(i-14:0/i-12:0); catalysed by 1-acyl-sn-glycerol-3-phosphate acyltransferase epsilon (AGPAT5)
4. PA(i-14:0/i-12:0) + Cytidine triphosphate => CDP-DG(i-14:0/i-12:0) + Pyrophosphate; catalysed by Phosphatidate cytidylyltransferase 2 (CDS2); EC 2.7.7.41
5. CDP-DG(i-14:0/i-12:0) + Glycerol 3-phosphate => Cytidine monophosphate + PGP(i-14:0/i-12:0); catalysed by CDP-diacylglycerol--glycerol-3-phosphate 3-phosphatidyltransferase, mitochondrial (PGS1); EC 2.7.8.5
6. Water + PGP(i-14:0/i-12:0) => PG(i-14:0/i-12:0) + Phosphate; catalysed by Phosphatidylglycerophosphatase and protein-tyrosine phosphatase 1 (PTPMT1)
7. PG(i-14:0/i-12:0) + CDP-DG(a-21:0/i-16:0) => Cytidine monophosphate + CL(i-14:0/i-12:0/a-21:0/i-16:0); catalysed by Cardiolipin synthase (CRLS1)

Linked pathways:
Glycolysis via Dihydroxyacetone phosphate

References:
PMID 16678169, PMID 21173190, PMID 22409430, PMID 18238778, PMID 16460752, PMID 24549054, PMID 7772607, PMID 14702039, PMID 17974005